One subsystem of CP070982 (sDiegoMart/coralme), a genome-scale metabolic model of an organism or community that the file does not name: 3 reactions and 5 genes.
The model file names no subsystems; reactions are grouped by the subsystem or pathway that their identifiers have in BiGG, VMH, KEGG or MetaCyc, so a group may be only a fragment of its pathway.

reaction | equation | compartment | EC | gene rule | PMID
Pyruvate carboxylase | ATP + Pyruvate + Bicarbonate -> ADP + Phosphate + H+ + Oxaloacetate | cytosol | 6.4.1.1 | G_PA14_71740 and G_PA14_71720 | -
Pyruvate dehydrogenase (dihydrolipoamide dehydrogenase) reversible | Nicotinamide adenine dinucleotide + Dihydrolipoamide -> H+ + Nicotinamide adenine dinucleotide - reduced + Lipoamide | cytosol | 1.8.1.-, 1.8.1.4 | G_PA14_43970 or G_PA14_63850 | -
Oxoglutarate dehydrogenase (lipoamide) | H+ + 2-Oxoglutarate + Lipoamide <-> CO2 + S Succinyldihydrolipoamide | cytosol | 1.2.4.2 | G_PA14_44010 | -

Subsystem: TCA cycle